Generated from BioCyc Pathway/Genome Database (SystemsBioinformatics/pub-data): PWY-6708, UBISYN-PWY
Organism: Pseudomonas putida KT2440
8 reactions and 6 genes.

reaction | equation | compartment | EC | gene rule | PMID
_4OHBENZOATE-OCTAPRENYLTRANSFER-RXN: 4OHBENZOATE-OCTAPRENYLTRANSFER-RXN | all-trans-octaprenyl diphosphate + 4-hydroxybenzoate → 3-octaprenyl-4-hydroxybenzoate + diphosphate | CCO-CYTOSOL | 2.5.1.39 | PP_5318 | -
_3-OCTAPRENYL-4-OHBENZOATE-DECARBOX-RXN: 3-OCTAPRENYL-4-OHBENZOATE-DECARBOX-RXN | 3-octaprenyl-4-hydroxybenzoate + H+ → 2-octaprenylphenol + CO2 | CCO-CYTOSOL | 4.1.1.98 | PP_5213 | -
_2-OCTAPRENYLPHENOL-HYDROX-RXN: 2-OCTAPRENYLPHENOL-HYDROX-RXN | 2-octaprenylphenol + oxygen + NADPH + H+ → 3-(all-trans-octaprenyl)benzene-1,2-diol + NADP+ + H2O | CCO-CYTOSOL | 1.14.13.- | PP_5013 | -
_2-OCTAPRENYL-6-OHPHENOL-METHY-RXN: 2-OCTAPRENYL-6-OHPHENOL-METHY-RXN | 3-(all-trans-octaprenyl)benzene-1,2-diol + S-adenosyl-L-methionine → 2-methoxy-6-(all-trans-octaprenyl)phenol + S-adenosyl-L-homocysteine + H+ | CCO-CYTOSOL | 2.1.1.222 | PP_1765 | -
_2-OCTAPRENYL-6-METHOXYPHENOL-HYDROX-RXN: 2-OCTAPRENYL-6-METHOXYPHENOL-HYDROX-RXN | 2-methoxy-6-(all-trans-octaprenyl)phenol + oxygen + NADPH + H+ → 2-methoxy-6-all trans-octaprenyl-1,4-benzoquinol + NADP+ + H2O | CCO-CYTOSOL | 1.14.13.- | PP_5199 | -
_2-OCTAPRENYL-METHOXY-BENZOQ-METH-RXN: 2-OCTAPRENYL-METHOXY-BENZOQ-METH-RXN | 2-methoxy-6-all trans-octaprenyl-1,4-benzoquinol + S-adenosyl-L-methionine → 6-methoxy-3-methyl-2-all-trans-octaprenyl-1,4-benzoquinol + S-adenosyl-L-homocysteine + H+ | CCO-CYTOSOL | 2.1.1.201 | PP_5011 | -
OCTAPRENYL-METHYL-METHOXY-BENZOQ-OH-RXN: 2-octaprenyl-3-methyl-6-methoxy-1,4-benzoquinol hydroxylase | 6-methoxy-3-methyl-2-all-trans-octaprenyl-1,4-benzoquinol + a reduced electron acceptor + oxygen → 3-demethylubiquinol-8 + an oxidized electron acceptor + H2O | CCO-CYTOSOL | 1.14.99.- | - | -
DHHB-METHYLTRANSFER-RXN: 3-Dimethylubiquinonol 3-methyltransferase | 3-demethylubiquinol-8 + S-adenosyl-L-methionine → ubiquinol-8 + S-adenosyl-L-homocysteine + H+ | CCO-CYTOSOL | 2.1.1.64 | PP_1765 | -